One subsystem of AGORA2 Salmonella enterica subsp salamae str 3588 07, a genome-scale metabolic model of Salmonella enterica subsp salamae str 3588 07, version 2.01: 3 reactions and 1 gene.

1. 3-fluorocyclohexadiene-cis,cis-1,2-diol-1-carboxylate:NAD+oxidoreductase (decarboxylating)
   3-Fluorocyclohexadiene-cis,cis-1,2-diol-1-carboxylate + Nicotinamide adenine dinucleotide → 3-Fluorocatechol + Carbon dioxide + Nicotinamide adenine dinucleotide - reduced  (cytosol)
   Genes: WP_000907257.1

2. 4-fluorocyclohexadiene-cis,cis-1,2-diol-1-carboxylate:NAD+oxidoreductase (decarboxylating)
   4-Fluorocyclohexadiene-cis,cis-1,2-diol-1-carboxylate + Nicotinamide adenine dinucleotide ⇌ 4-Fluorocatechol + Carbon dioxide + Nicotinamide adenine dinucleotide - reduced  (cytosol)
   Genes: WP_000907257.1

3. 5-Fluorocyclohexadiene-cis,cis-1,2-diol-1-carboxylate:NAD+oxidoreductase (decarboxylating)
   5-Fluorocyclohexadiene-cis,cis-1,2-diol-1-carboxylate + Nicotinamide adenine dinucleotide ⇌ 4-Fluorocatechol + Carbon dioxide + Nicotinamide adenine dinucleotide - reduced  (cytosol)
   Genes: WP_000907257.1

Subsystem: Fluorobenzoate degradation